One subsystem of Path2Models BMID000000141497, a genome-scale metabolic model of Acidithiobacillus ferrooxidans (strain ATCC 23270 / DSM 14882 / NCIB 8455): 6 reactions and 8 genes.
The model assigns no subsystems; reactions are grouped by the KEGG pathway of their KEGG reaction, so a group may be only a fragment of its pathway. Arrows are two-way because the pipeline did not curate directions.

1. reduced ferredoxin:acetylene oxidoreductase (ATP-hydrolysing), EC 1.18.6.1
   2 H(+) + reduced ferredoxin + H2O + ATP + acetylene <=> oxidized ferredoxin + ADP + phosphate + ethene  (intracellular)
   Genes: nifW or nifK or nifD or nifH
   KEGG R05496

2. trans-3-Chloro-2-propene-1-ol:NAD+ oxidoreductase, EC 1.1.1.1
   H(+) + NADH(2-) + trans-3-Chloroallyl aldehyde <=> 3-chloroprop-2-en-1-ol + NAD(+)  (intracellular)
   Genes: AFE_RS03295 or AFE_RS09635
   KEGG R05233

3. cis-3-chloro-2-propene-1-ol:NAD+ oxidoreductase, EC 1.1.1.1
   H(+) + NADH(2-) + cis-3-Chloroallyl aldehyde <=> cis-3-chloroprop-2-en-1-ol + NAD(+)  (intracellular)
   Genes: AFE_RS03295 or AFE_RS09635
   KEGG R05234

4. Chloroacetaldehyde:NAD+ oxidoreductase, EC 1.2.1.-, 1.2.1.3
   2 H(+) + NADH(2-) + chloroacetate <=> chloroacetaldehyde + H2O + NAD(+)  (intracellular)
   Genes: adh or exaC
   KEGG R05286

5. R05237, EC 1.2.1.3
   H2O + trans-3-Chloroallyl aldehyde <=> 2 H(+) + 3-chloroacrylate  (intracellular)
   Genes: adh or exaC
   KEGG R05237

6. R05238, EC 1.2.1.3
   H2O + cis-3-Chloroallyl aldehyde <=> 2 H(+) + cis-3-Chloroacrylic acid  (intracellular)
   Genes: adh or exaC
   KEGG R05238

Genes: nifW, nifK, nifD, nifH, AFE_RS03295, AFE_RS09635, adh, exaC

Subsystem: Chloroalkane and chloroalkene degradation